Lactobacillus fermentum strain 311 (Tjmoutinho/Lactobacillus): Drug metabolism - cytochrome P450
Organism: Limosilactobacillus fermentum
3 reactions and 7 genes.
The model file names no subsystems; reactions are grouped by the subsystem or pathway that their identifiers have in BiGG, VMH, KEGG or MetaCyc, so a group may be only a fragment of its pathway.

1. 4-hydroxy-5-phenyltetrahydro-1,3-oxazin-2-one:NAD+ oxidoreductase, EC 1.1.1.1
   NAD + 4-Hydroxy-5-phenyltetrahydro-1,3-oxazin-2-one ⇌ NADH + H+ + 5-Phenyl-1,3-oxazinane-2,4-dione  (cytosol)
   Genes: 1613_._166_._peg_._1082 or 1613_._166_._peg_._1401 or 1613_._166_._peg_._1449 or 1613_._166_._peg_._1840 or 1613_._166_._peg_._1841 or 1613_._166_._peg_._1908 or 1613_._166_._peg_._80

2. alcophosphamide:NAD+ oxidoreductase, EC 1.1.1.1
   NADH + H+ + Aldophosphamide ⇌ NAD + Alcophosphamide  (cytosol)
   Genes: 1613_._166_._peg_._1082 or 1613_._166_._peg_._1401 or 1613_._166_._peg_._1449 or 1613_._166_._peg_._1840 or 1613_._166_._peg_._1841 or 1613_._166_._peg_._1908 or 1613_._166_._peg_._80

3. 2-phenyl-1,3-propanediol monocarbamate:NAD+ oxidoreductase, EC 1.1.1.1
   NAD + 2-Phenyl-1,3-propanediol monocarbamate ⇌ NADH + H+ + 3-Carbamoyl-2-phenylpropionaldehyde  (cytosol)
   Genes: 1613_._166_._peg_._1082 or 1613_._166_._peg_._1401 or 1613_._166_._peg_._1449 or 1613_._166_._peg_._1840 or 1613_._166_._peg_._1841 or 1613_._166_._peg_._1908 or 1613_._166_._peg_._80